Cardiolipin Biosynthesis CL(13:0/a-13:0/14:0/24:0) (SMP0270409)

Organism: Mus musculus
Category: Metabolite Pathway / Metabolic

Summary
Cardiolipin (CL) is an important component of the inner mitochondrial membrane where it constitutes about 20% of the total lipid composition. It is essential for the optimal function of numerous enzymes that are involved in mitochondrial energy metabolism (Wikipedia). Cardiolipin biosynthesis occurs mainly in the mitochondria, but there also exists an alternative synthesis route for CDP-diacylglycerol that takes place in the endoplasmic reticulum. This second route may supplement this pathway. All membrane-localized enzymes are coloured dark green in the image. First, dihydroxyacetone phosphate (or glycerone phosphate) from glycolysis is used by the cytosolic enzyme glycerol-3-phosphate dehydrogenase [NAD(+)] to synthesize sn-glycerol 3-phosphate. Second, the mitochondrial outer membrane enzyme glycerol-3-phosphate acyltransferase esterifies an acyl-group to the sn-1 position of sn-glycerol 3-phosphate to form 1-acyl-sn-glycerol 3-phosphate (lysophosphatidic acid or LPA). Third, the enzyme 1-acyl-sn-glycerol-3-phosphate acyltransferase converts LPA into phosphatidic acid (PA or 1,2-diacyl-sn-glycerol 3-phosphate) by esterifying an acyl-group to the sn-2 position of the glycerol backbone. PA is then transferred to the inner mitochondrial membrane to continue cardiolipin synthesis. Fourth, magnesium-dependent phosphatidate cytidylyltransferase catalyzes the conversion of PA into CDP-diacylglycerol. Fifth, CDP-diacylglycerol--glycerol-3-phosphate 3-phosphatidyltransferase synthesizes phosphatidylglycerophosphate (PGP). Sixth, phosphatidylglycerophosphatase and protein-tyrosine phosphatase dephosphorylates PGP to form phosphatidylglycerol (PG). Last, cardiolipin synthase catalyzes the synthesis of cardiolipin by transferring a phosphatidyl group from a second CDP-diacylglycerol to PG. It requires a divalent metal cation cofactor.

References
PMID 3027100, PMID 3755721, PMID 3015943, PMID 1721057, PMID 16682971, PMID 16141072